Path2Models BMID000000140425: Reactions with no subsystem (part 1 of 5)
Organism: Gramella forsetii (strain KT0803)
695 reactions and 463 genes.

reaction | equation | compartment | EC | gene rule | PMID
MNXR4427_i: methanol:hydrogen-peroxide oxidoreductase | 2 H2O + formaldehyde <=> methanol + hydrogen peroxide | intracellular | 1.11.1.21, 1.11.1.6, 1.11.1.7 | GFO_2653 or GFO_0850 | -
MNXR21513_i | H(+) + a pimelyl-[acp] + methanol <=> a pimelyl-[acp] methyl ester + H2O | intracellular | 3.1.1.85 | - | -
MNXR21512_i | H(+) + an enoylpimelyl-[acp] methyl ester + NADPH <=> a pimelyl-[acp] methyl ester + NADP(+) | intracellular | 1.3.1.10 | - | -
MNXR23874_i | H(+) + NADPH + a 3-oxo-dodecanoyl-[acp] <=> a (R)-3-hydroxydodecanoyl-[acp] + NADP(+) | intracellular | 1.1.1.100 | - | -
MNXR23875_i | H2O + a trans dodec-2-enoyl-[acp] <=> a (R)-3-hydroxydodecanoyl-[acp] | intracellular | 4.2.1.59 | - | -
MNXR64075_i | H(+) + a cis,cis-delta11,23-3-oxo-C42:2-[acp] + NADPH <=> a cis,cis-delta11,23-3-hydroxyC42:2-[acp] + NADP(+) | intracellular | 1.1.1.100 | MetaCyc_GI79_1667_MONOMER or MetaCyc_GI79_1767_MONOMER | -
MNXR62701_i | H(+) + NADPH + selenodiglutathione(2-) <=> H(+) + NADP(+) + glutathione + glutathioselenol(1-) | intracellular | - | - | -
MNXR62703_i | H(+) + NADPH + glutathioselenol(1-) <=> NADP(+) + glutathione + hydrogen selenide | intracellular | - | - | -
MNXR62674_i | 3 H(+) + selenous acid + AMP + glutathione disulfide(2-) <=> 2 H(+) + adenosine 5'-phosphoselenate + 2 glutathione | intracellular | 1.8.4.9 | - | -
MNXR20655_i | 2 glutathione + an oxidized glutaredoxin <=> glutathione disulfide(2-) + a reduced glutaredoxin | intracellular | 1.8.4.- | - | -
MNXR24028_i | H2O + arsenite(1-) + an oxidized glutaredoxin <=> a reduced glutaredoxin + arsenate(2-) | intracellular | 1.20.4.1 | MetaCyc_GI79_1803_MONOMER | -
MNXR37677_i | purine ribonucleoside + arsenate(2-) <=> ribose-1-arsenate + purine nucleobase | intracellular | 2.4.2.1 | MetaCyc_GI79_1416_MONOMER or MetaCyc_GI79_3610_MONOMER | -
RXN-14029 | a purine 2'-deoxyribonucleoside: + phosphate <=> purine nucleobase + 2-deoxy-alpha-D-ribose 1-phosphate(2-) | intracellular | - | MetaCyc_GI79_1416_MONOMER or MetaCyc_GI79_3610_MONOMER | -
MNXR37237_i | purine ribonucleoside + phosphate <=> alpha-D-ribose 1-phosphate(2-) + purine nucleobase | intracellular | 2.4.2.1 | MetaCyc_GI79_1416_MONOMER or MetaCyc_GI79_3610_MONOMER | -
MNXR23659_i | hypoglycin A + glutathione <=> hypoglycin B + L-cysteinylglycine | intracellular | 2.3.2.2 | MetaCyc_GI79_1955_MONOMER | -
MNXR7442_i: protein-dithiol:NADP+ oxidoreductase | H(+) + [protein]-disulfide + NADPH <=> [protein]-dithiol + NADP(+) | intracellular | 1.8.1.8 | MetaCyc_GI79_1278_MONOMER or MetaCyc_GI79_3022_MONOMER | -
MNXR5632_i | H(+) + oxalatosuccinate(3-) + NADPH <=> D-threo-isocitrate(3-) + NADP(+) | intracellular | 1.1.1.-, 1.1.1.42 | MetaCyc_GI79_618_MONOMER | -
MNXR3069_i | D-threo-isocitrate(3-) + NADP(+) <=> CO(2) + 2-oxoglutarate + NADPH | intracellular | 1.1.1.42 | MetaCyc_GI79_618_MONOMER | -
MNXR595_i: 2-Oxoglutarate dehydrogenase complex | CoA + 2-oxoglutarate + NAD(+) <=> NADH(2-) + CO(2) + succinyl-CoA(5-) | intracellular | 1.2.1.52, 1.2.4.2, 1.8.1.4, 2.3.1.61 | GFO_1202 or GFO_1679 or GFO_1865 or GFO_2165 or GFO_2250 or GFO_3082 or GFO_3083 | -
MNXR48459_i: 3-methyl-2-oxobutanoate:[dihydrolipoyllysine-residue (2-methylpropanoyl)transferase] lipoyllysine 2-oxidoreductase (decarboxylating, acceptor-2-methylpropanoylating) | H(+) + 3-methyl-2-oxobutanoate + Enzyme N6-(lipoyl)lysine <=> CO(2) + [Dihydrolipoyllysine-residue (2-methylpropanoyl)transferase] S-(2-methylpropanoyl)dihydrolipoyllysine | intracellular | 1.2.4.4 | GFO_1616 | -
MNXR48658_i: (S)-3-Methyl-2-oxopentanoate:[dihydrolipoyllysine-residue (2-methylpropanoyl)transferase] lipoyllysine 2-oxidoreductase (decarboxylating, acceptor-2-methylpropanoylating) | H(+) + (S)-3-methyl-2-oxovalerate + Enzyme N6-(lipoyl)lysine <=> CO(2) + [Dihydrolipoyllysine-residue (2-methylpropanoyl)transferase] S-(2-methylbutanoyl)dihydrolipoyllysine | intracellular | 1.2.4.4 | GFO_1616 | -
MNXR48460_i: 4-methyl-2-oxopentanoate:[dihydrolipoyllysine-residue (2-methylpropanoyl)transferase] lipoyllysine 2-oxidoreductase (decarboxylating, acceptor-2-methylpropanoylating) | H(+) + 4-methyl-2-oxopentanoate + Enzyme N6-(lipoyl)lysine <=> CO(2) + [Dihydrolipoyllysine-residue (2-methylpropanoyl)transferase] S-(3-methylbutanoyl)dihydrolipoyllysine | intracellular | 1.2.4.4 | GFO_1616 | -
MNXR4132_i: pyruvate:NAD+ 2-oxidoreductase (CoA-acetylating) | CoA + pyruvate + NAD(+) <=> NADH(2-) + CO(2) + acetyl-CoA(4-) | intracellular | 1.2.1.-, 1.2.1.51, 1.2.4.1, 1.8.1.4, 2.3.1.12 | GFO_0294 or GFO_1202 or GFO_1679 or GFO_1680 or GFO_1681 or GFO_1865 or GFO_2165 or GFO_2888 or GFO_2889 or MetaCyc_GI79_1681_MONOMER | -
MNXR48676_i: Acetyl-CoA:carbon-dioxide ligase (ADP-forming) | acetyl-CoA(4-) + Carboxybiotin-carboxyl-carrier protein <=> malonyl-CoA(5-) + Holo-[carboxylase] | intracellular | 6.4.1.2 | GFO_0383 or GFO_0598 or GFO_3344 or GFO_3345 | -
MNXR48675_i: biotin-carboxyl-carrier-protein:carbon-dioxide ligase (ADP-forming) | ATP + bicarbonate + Holo-[carboxylase] <=> Carboxybiotin-carboxyl-carrier protein + ADP + phosphate | intracellular | 6.3.4.14 | GFO_3345 or GFO_0383 or GFO_0598 or GFO_3344 | -
MNXR61984_i | H2O + acetyl-CoA(4-) + acetoacetyl-CoA <=> H(+) + CoA + (3S)-3-hydroxy-3-methylglutaryl-CoA(5-) | intracellular | 2.3.3.10 | - | -
MNXR55828_i | (R)-dihydrolipoamide + acetyl-CoA(4-) <=> CoA + S-acetyldihydrolipoamide | intracellular | 2.3.1.12 | MetaCyc_GI79_1680_MONOMER or MetaCyc_GI79_2888_MONOMER | -
MNXR24111_i | CoA + a [pyruvate dehydrogenase E2 protein] N6-S-acetyldihydrolipoyl-L-lysine <=> a [pyruvate dehydrogenase E2 protein] N6-dihydrolipoyl-L-lysine + acetyl-CoA(4-) | intracellular | 2.3.1.12 | MetaCyc_GI79_1680_MONOMER or MetaCyc_GI79_2888_MONOMER | -
MNXR24110_i | H(+) + NADH(2-) + a [pyruvate dehydrogenase E2 protein] N6-lipoyl-L-lysine <=> a [pyruvate dehydrogenase E2 protein] N6-dihydrolipoyl-L-lysine + NAD(+) | intracellular | 1.8.1.4 | MetaCyc_GI79_1202_MONOMER or MetaCyc_GI79_1679_MONOMER or MetaCyc_GI79_1865_MONOMER or MetaCyc_GI79_2165_MONOMER | -
MNXR15207_i: 2-Propyn-1-al:NAD+ oxidoreductase | H2O + prop-2-ynal + NAD(+) <=> 2 H(+) + NADH(2-) + propynoate | intracellular | 1.2.1.3 | GFO_3401 | -
MNXR5662_i: RXN-13158.c | NAD(+) + (2R,3S)-3-isopropylmalate(2-) <=> NADH(2-) + CO(2) + 4-methyl-2-oxopentanoate | intracellular | 1.1.1.85 | GFO_2098 or MetaCyc_GI79_2098_MONOMER | -
MNXR61998_i | H(+) + 4-methyl-2-oxopentanoate + an [apo BCAA dehydrogenase E2 protein] N6-lipoyl-L-lysine <=> a [apo BCAA dehydrogenase E2 protein] N6-S-[3-methylbutanoyl]dihydrolipoyl-L-lysine + CO(2) | intracellular | 1.2.4.4 | MetaCyc_GI79_1616_MONOMER | -
MNXR48458_i: 2-oxoglutarate:[dihydrolipoyllysine-residue succinyltransferase]-lipoyllysine 2-oxidoreductase (decarboxylating, acceptor-succinylating) | 2 H(+) + 2-oxoglutarate + Enzyme N6-(lipoyl)lysine <=> CO(2) + [Dihydrolipoyllysine-residue succinyltransferase] S-succinyldihydrolipoyllysine | intracellular | 1.2.4.2 | GFO_1202 or GFO_1679 or GFO_1865 or GFO_2165 or GFO_2250 or GFO_3082 or GFO_3083 | -
MNXR37884_i | CO(2) + a 3-oxo-myristoyl-[acp] + holo-[acyl-carrier protein] <=> a dodecanoyl-[acp] + a malonyl-[acp] | intracellular | 2.3.1.41 | MetaCyc_GI79_1607_MONOMER or MetaCyc_GI79_1660_MONOMER or MetaCyc_GI79_1663_MONOMER or MetaCyc_GI79_2339_MONOMER or MetaCyc_GI79_2876_MONOMER or MetaCyc_GI79_3343_MONOMER or MetaCyc_GI79_3383_MONOMER or MetaCyc_GI79_3565_MONOMER | -
MNXR37881_i | CO(2) + a 3-oxo-octanoyl-[acp] + holo-[acyl-carrier protein] <=> a malonyl-[acp] + a hexanoyl-[acp] | intracellular | 2.3.1.41 | MetaCyc_GI79_1607_MONOMER or MetaCyc_GI79_1660_MONOMER or MetaCyc_GI79_1663_MONOMER or MetaCyc_GI79_2339_MONOMER or MetaCyc_GI79_2876_MONOMER or MetaCyc_GI79_3343_MONOMER or MetaCyc_GI79_3383_MONOMER or MetaCyc_GI79_3565_MONOMER | -
MNXR24531_i | CoA + CO(2) + a 3-oxo-behenoyl-[acp] <=> icosanoyl-CoA(4-) + a malonyl-[acp] | intracellular | 2.3.1.41 | MetaCyc_GI79_1659_MONOMER or MetaCyc_GI79_1607_MONOMER or MetaCyc_GI79_1660_MONOMER or MetaCyc_GI79_1663_MONOMER or MetaCyc_GI79_2339_MONOMER or MetaCyc_GI79_2876_MONOMER or MetaCyc_GI79_3343_MONOMER or MetaCyc_GI79_3383_MONOMER or MetaCyc_GI79_3565_MONOMER | -
MNXR37882_i | CO(2) + a 3-oxo-decanoyl-[acp] + holo-[acyl-carrier protein] <=> an octanoyl-[acp] + a malonyl-[acp] | intracellular | 2.3.1.41 | MetaCyc_GI79_1607_MONOMER or MetaCyc_GI79_1660_MONOMER or MetaCyc_GI79_1663_MONOMER or MetaCyc_GI79_2339_MONOMER or MetaCyc_GI79_2876_MONOMER or MetaCyc_GI79_3343_MONOMER or MetaCyc_GI79_3383_MONOMER or MetaCyc_GI79_3565_MONOMER | -
MNXR62757_i | holo-[acyl-carrier protein] + a [glycine-cleavage complex H protein] N6-octanoyl-L-lysine <=> an octanoyl-[acp] + glycine cleavage system lipoyl carrier | intracellular | 2.3.1.181 | MetaCyc_GI79_2925_MONOMER | -
MNXR63989_i | an octanoyl-[acp] + lipoylprotein <=> a [lipoyl-carrier protein] N6-octanoyl-L-lysine + holo-[acyl-carrier protein] | intracellular | 2.3.1.181 | MetaCyc_GI79_2925_MONOMER | -
MNXR63990_i | 2 5'-deoxyadenosine + 2 L-methionine zwitterion + a [lipoyl-carrier protein] N6-lipoyl-L-lysine <=> 2 S-adenosyl-L-methionine + a [lipoyl-carrier protein] N6-octanoyl-L-lysine + 2 hydrogen sulfide | intracellular | 2.8.1.8 | MetaCyc_GI79_2703_MONOMER | -
MNXR62756_i | a [glycine-cleavage complex H protein] N6-octanoyl-L-lysine + lipoylprotein <=> a [lipoyl-carrier protein] N6-octanoyl-L-lysine + glycine cleavage system lipoyl carrier | intracellular | 2.3.1.- | - | -
MNXR63877_i | ATP + octanoate + lipoylprotein <=> diphosphate(3-) + AMP + a [lipoyl-carrier protein] N6-octanoyl-L-lysine | intracellular | - | - | -
MNXR36946_i | H2O + ribonucleoside triphosphate <=> H(+) + diphosphate(3-) + a nucleoside monophosphate | intracellular | 3.6.1.19 | MetaCyc_GI79_349_MONOMER or MetaCyc_GI79_764_MONOMER | -
RXN0-7023 | RNase R degradation substrate RNA: + H2O <=> a nucleoside monophosphate + a diribonucleotide: | intracellular | - | MetaCyc_GI79_3312_MONOMER | -
MNXR36846_i | DNA <=> DNA + a nucleoside monophosphate | intracellular | 3.1.11.2 | MetaCyc_GI79_3536_MONOMER | -
MNXR36394_i: 5'-ribonucleotide phosphohydrolase | H2O + a nucleoside monophosphate <=> ribonucleoside + phosphate | intracellular | 3.1.3.31, 3.1.3.5 | MetaCyc_GI79_643_MONOMER or MetaCyc_GI79_644_MONOMER or MetaCyc_GI79_1276_MONOMER or MetaCyc_GI79_1279_MONOMER or MetaCyc_GI79_1282_MONOMER | -
MNXR61655_i | H2O + a RNA-DNA hybrid <=> DNA + a nucleoside monophosphate | intracellular | 3.1.26.4 | MetaCyc_GI79_2923_MONOMER or MetaCyc_GI79_3380_MONOMER | -
MNXR38001_i | a tRNA precursor with a 5' extension and a short 3' extension <=> a tRNA precursor with a 5' extension + a nucleoside monophosphate | intracellular | 3.1.13.5 | - | -
MNXR37999_i | ribonucleoside diphosphate + a tRNA precursor with a 5' extension <=> a tRNA precursor with a 5' extension and a short 3' extension + phosphate | intracellular | 2.7.7.56 | - | -
MNXR19665_i | a tRNA precursor with a 5' extension and a short 3' extension <=> a single-stranded RNA + a tRNA precursor with a short 3' extension | intracellular | 3.1.26.5 | MetaCyc_GI79_3573_MONOMER or MetaCyc_GI79_3318_MONOMER | -
MNXR19663_i | RNase III mRNA processing substrate <=> RNase III processing product mRNA + 2 a single-stranded RNA | intracellular | 3.1.26.3 | MetaCyc_GI79_3573_MONOMER or MetaCyc_GI79_3384_MONOMER | -
MNXR24308_i | a tRNA precursor with a 5' extension <=> a single-stranded RNA + an uncharged tRNA | intracellular | 3.1.26.5 | MetaCyc_GI79_3573_MONOMER or MetaCyc_GI79_3318_MONOMER | -
MNXR19661_i | RNase E degradation substrate mRNA <=> a single-stranded RNA | intracellular | 3.1.26.12 | MetaCyc_GI79_3573_MONOMER | -
MNXR24321_i | RNase E mRNA processing substrate <=> RNase E processing product mRNA + a single-stranded RNA | intracellular | 3.1.26.12 | MetaCyc_GI79_3573_MONOMER | -
MNXR24322_i | 5S rRNA + 2 a single-stranded RNA <=> 9S rRNA | intracellular | 3.1.26.12 | MetaCyc_GI79_3573_MONOMER | -
MNXR24323_i | RNase G degradation substrate mRNA <=> 2 a single-stranded RNA | intracellular | 3.1.26.12 | MetaCyc_GI79_3573_MONOMER | -
MNXR38002_i | a tRNA precursor with a short 3' extension <=> an uncharged tRNA + a nucleoside monophosphate | intracellular | 3.1.13.5 | - | -
MNXR38000_i | ribonucleoside diphosphate + an uncharged tRNA <=> a tRNA precursor with a short 3' extension + phosphate | intracellular | 2.7.7.56 | - | -
MNXR37944_i | a tRNA precursor with a 5' extension and a long 3' trailer <=> a tRNA precursor with a 5' extension + a nucleoside monophosphate | intracellular | 3.1.13.1 | MetaCyc_GI79_3312_MONOMER | -
MNXR36848_i | a nucleoside monophosphate <=> RNase II degradation substrate mRNA | intracellular | 3.1.13.1 | MetaCyc_GI79_3573_MONOMER | -
MNXR37998_i | a tRNA precursor with a 5' extension and a long 3' trailer <=> a tRNA precursor with a 5' extension and a short 3' extension + a nucleoside monophosphate | intracellular | 3.1.13.1 | MetaCyc_GI79_3573_MONOMER | -
MNXR24313_i | a polycistronic tRNA precursor <=> a tRNA precursor with a 5' extension and a short 3' extension + a polycistronic tRNA precursor | intracellular | 3.1.26.12 | MetaCyc_GI79_3573_MONOMER | -
MNXR24306_i | a polycistronic tRNA precursor <=> a polycistronic tRNA precursor + a tRNA precursor with a 5' extension and a long 3' trailer | intracellular | 3.1.26.12 | MetaCyc_GI79_3573_MONOMER | -
MNXR36914_i | DNA + 2,6-diamino-5-formamido-4-hydroxypyrimidine <=> a DNA containing ring-opened 7-methylguanine + H2O | intracellular | 3.2.2.23 | MetaCyc_GI79_3213_MONOMER | -
MNXR61938_i | DNA + NAD(+) + (deoxynucleotides)(m) <=> AMP + beta-nicotinamide D-ribonucleotide + (deoxynucleotides)(m) | intracellular | 6.5.1.2 | MetaCyc_GI79_640_MONOMER | -
MNXR61937_i | diphosphate(3-) + AMP + deoxyribonucleotide <=> deoxyribonucleotide + ATP + (deoxynucleotides)(m) | intracellular | 6.5.1.1 | MetaCyc_GI79_3524_MONOMER | -
MNXR36856_i | ATP + DNA <=> ADP + a double stranded DNA with 5'-terminal phosphate + phosphate | intracellular | 3.1.21.3 | MetaCyc_GI79_680_MONOMER or MetaCyc_GI79_2587_MONOMER | -
MNXR61646_i | H2O + DNA <=> a double stranded DNA with 5'-terminal phosphate | intracellular | 3.1.21.4, 3.1.21.5 | MetaCyc_GI79_1535_MONOMER | -
MNXR59141_i: Deoxynucleoside triphosphate:DNA deoxynucleotidyltransferase | 2'-deoxyribonucleoside triphosphate + DNA <=> diphosphate(3-) + DNA | intracellular | 2.7.7.31, 2.7.7.49, 2.7.7.7 | MetaCyc_GI79_140_MONOMER or MetaCyc_GI79_1830_MONOMER or MetaCyc_GI79_1914_MONOMER or MetaCyc_GI79_2248_MONOMER or MetaCyc_GI79_2314_MONOMER or MetaCyc_GI79_3028_MONOMER or MetaCyc_GI79_3077_MONOMER or MetaCyc_GI79_3078_MONOMER or MetaCyc_GI79_3295_MONOMER or MetaCyc_GI79_3388_MONOMER | -
MNXR62640_i | 2 H(+) + 2-Methyl-4-amino-5-hydroxymethylpyrimidine diphosphate + 2-(2-carboxy-4-methylthiazol-5-yl)ethyl phosphate <=> diphosphate(3-) + CO(2) + thiamine(1+) monophosphate(2-) | intracellular | 2.5.1.3 | - | -
MNXR63796_i | H(+) + a dodecanoyl-[acp] + malonyl-CoA <=> CoA + CO(2) + a 3-oxo-myristoyl-[acp] | intracellular | 2.3.1.41 | MetaCyc_GI79_1607_MONOMER or MetaCyc_GI79_1660_MONOMER or MetaCyc_GI79_1663_MONOMER or MetaCyc_GI79_2339_MONOMER or MetaCyc_GI79_2876_MONOMER or MetaCyc_GI79_3343_MONOMER or MetaCyc_GI79_3383_MONOMER or MetaCyc_GI79_3565_MONOMER | -
MNXR23878_i | H(+) + NADPH + a 3-oxo-myristoyl-[acp] <=> NADP(+) + an (3R)-3-hydroxymyristoyl-[acp] | intracellular | 1.1.1.100 | - | -
MNXR38093_i | H(+) + UDP-2,3-bis(3-hydroxytetradecanoyl)-D-glucosamine(2-) + holo-[acyl-carrier protein] <=> UDP-3-O-[(3R)-3-hydroxytetradecanoyl]-D-glucosamine(1-) + an (3R)-3-hydroxymyristoyl-[acp] | intracellular | 2.3.1.191 | MetaCyc_GI79_1772_MONOMER or MetaCyc_GI79_1776_MONOMER | -
MNXR23879_i | H2O + a trans tetradec-2-enoyl-[acp] <=> an (3R)-3-hydroxymyristoyl-[acp] | intracellular | 4.2.1.59 | MetaCyc_GI79_1608_MONOMER or MetaCyc_GI79_1656_MONOMER or MetaCyc_GI79_1775_MONOMER | -
MNXR38095_i | UDP-N-acetyl-alpha-D-glucosamine(2-) + an (3R)-3-hydroxymyristoyl-[acp] <=> UDP-3-O-[(3R)-3-hydroxytetradecanoyl]-N-acetyl-alpha-D-glucosamine + holo-[acyl-carrier protein] | intracellular | 2.3.1.129 | MetaCyc_GI79_1774_MONOMER | -
MNXR37883_i | CO(2) + a 3-oxo-dodecanoyl-[acp] + holo-[acyl-carrier protein] <=> a decanoyl-[acp] + a malonyl-[acp] | intracellular | 2.3.1.41 | MetaCyc_GI79_1607_MONOMER or MetaCyc_GI79_1660_MONOMER or MetaCyc_GI79_1663_MONOMER or MetaCyc_GI79_2339_MONOMER or MetaCyc_GI79_2876_MONOMER or MetaCyc_GI79_3343_MONOMER or MetaCyc_GI79_3383_MONOMER or MetaCyc_GI79_3565_MONOMER | -
MNXR63795_i | H(+) + a decanoyl-[acp] + malonyl-CoA <=> CoA + CO(2) + a 3-oxo-dodecanoyl-[acp] | intracellular | 2.3.1.41 | MetaCyc_GI79_1607_MONOMER or MetaCyc_GI79_1660_MONOMER or MetaCyc_GI79_1663_MONOMER or MetaCyc_GI79_2339_MONOMER or MetaCyc_GI79_2876_MONOMER or MetaCyc_GI79_3343_MONOMER or MetaCyc_GI79_3383_MONOMER or MetaCyc_GI79_3565_MONOMER | -
MNXR62641_i | 2 H(+) + 2-Methyl-4-amino-5-hydroxymethylpyrimidine diphosphate + (R,Z)- 2-(2-carboxy-4-methylthiazol-5(2H)-ylidene)ethyl phosphate <=> diphosphate(3-) + CO(2) + thiamine(1+) monophosphate(2-) | intracellular | 2.5.1.3 | - | -
MNXR63792_i | H(+) + a butyryl-[acp] + malonyl-CoA <=> CoA + CO(2) + a 3-oxo-hexanoyl-[acp] | intracellular | 2.3.1.41 | MetaCyc_GI79_1607_MONOMER or MetaCyc_GI79_1660_MONOMER or MetaCyc_GI79_1663_MONOMER or MetaCyc_GI79_2339_MONOMER or MetaCyc_GI79_2876_MONOMER or MetaCyc_GI79_3343_MONOMER or MetaCyc_GI79_3383_MONOMER or MetaCyc_GI79_3565_MONOMER | -
MNXR37880_i | CO(2) + a 3-oxo-hexanoyl-[acp] + holo-[acyl-carrier protein] <=> a butyryl-[acp] + a malonyl-[acp] | intracellular | 2.3.1.41 | MetaCyc_GI79_1607_MONOMER or MetaCyc_GI79_1660_MONOMER or MetaCyc_GI79_1663_MONOMER or MetaCyc_GI79_2339_MONOMER or MetaCyc_GI79_2876_MONOMER or MetaCyc_GI79_3343_MONOMER or MetaCyc_GI79_3383_MONOMER or MetaCyc_GI79_3565_MONOMER | -
MNXR23948_i | H(+) + NADH(2-) + a crotonyl-[acp] <=> a butyryl-[acp] + NAD(+) | intracellular | 1.3.1.9 | MetaCyc_GI79_653_MONOMER or MetaCyc_GI79_1609_MONOMER | -
MNXR61936_i | 2 H(+) + NADH(2-) + sirohydrochlorin <=> H(+) + precorrin-2(7-) + NAD(+) | intracellular | 1.3.1.76 | MetaCyc_GI79_329_MONOMER | -
MNXR6043_i | S-adenosyl-L-homocysteine + precorrin-2(7-) <=> S-adenosyl-L-methionine + precorrin-1(8-) | intracellular | 2.1.1.107 | MetaCyc_GI79_328_MONOMER or MetaCyc_GI79_628_MONOMER or MetaCyc_GI79_3356_MONOMER | -
MNXR5475_i: S-adenosyl-L-methionine:uroporphyrinogen-III C-methyltransferase | H(+) + S-adenosyl-L-homocysteine + precorrin-1(8-) <=> S-adenosyl-L-methionine + uroporphyrinogen III(8-) | intracellular | 2.1.1.107 | MetaCyc_GI79_329_MONOMER or MetaCyc_GI79_328_MONOMER or MetaCyc_GI79_628_MONOMER or MetaCyc_GI79_3356_MONOMER | -
MNXR24120_i | 2 H(+) + an epoxyqueuosine34 in tRNA + adenine + L-methionine zwitterion <=> a 7-aminomethyl-7-deazaguanosine34 in tRNA + S-adenosyl-L-methionine | intracellular | 2.4.99.17 | MetaCyc_GI79_352_MONOMER | -
MNXR63854_i | 7-ammoniomethyl-7-deazaguanine + a guanine34 in tRNA <=> a 7-aminomethyl-7-deazaguanosine34 in tRNA + guanine | intracellular | 2.4.2.29 | MetaCyc_GI79_596_MONOMER | -
MNXR62085_i | H(+) + queuine + a guanine34 in tRNA <=> guanine + queuosine at position 34 of a tRNA | intracellular | 2.4.2.29 | MetaCyc_GI79_596_MONOMER | -
MNXR49556_i | an epoxyqueuosine34 in tRNA <=> queuosine at position 34 of a tRNA | intracellular | - | MetaCyc_GI79_176_MONOMER | -
MNXR49040_i | H(+) + biotin + 2 5'-deoxyadenosine + 2 L-methionine zwitterion + an unsulfurated sulfur acceptor <=> dethiobiotin(1-) + 2 S-adenosyl-L-methionine + S-sulfanyl-[acceptor] | intracellular | 2.8.1.6 | MetaCyc_GI79_3566_MONOMER | -
MNXR49618_i | an L-cysteine desulfurase + S-sulfanyl-[acceptor] <=> an [L-cysteine desulfurase]-S-sulfanyl-L-cysteine + a sulfur acceptor | intracellular | - | MetaCyc_GI79_447_MONOMER or MetaCyc_GI79_1879_MONOMER or MetaCyc_GI79_3130_MONOMER | -
MNXR22265_i | AMP + an L-cysteine desulfurase + a thiocarboxy-adenylated-[ThiS-Protein] <=> an [L-cysteine desulfurase]-S-sulfanyl-L-cysteine + a carboxy-adenylated-[ThiS sulfur-carrier protein] | intracellular | - | - | -
MNXR24160_i | L-cysteine zwitterion + an L-cysteine desulfurase <=> L-alanine zwitterion + an [L-cysteine desulfurase]-S-sulfanyl-L-cysteine | intracellular | 2.8.1.7 | MetaCyc_GI79_447_MONOMER or MetaCyc_GI79_1879_MONOMER or MetaCyc_GI79_3130_MONOMER | -
MNXR22178_i | a carboxy-adenylated small subunit of molybdopterin synthase + an [L-cysteine desulfurase]-S-sulfanyl-L-cysteine <=> a thiocarboxylated small subunit of molybdopterin synthase + AMP + an L-cysteine desulfurase | intracellular | 2.8.1.11 | - | -
MNXR63500_i | 2 a small subunit of molybdopterin synthase + molybdopterin(3-) <=> 2 a thiocarboxylated small subunit of molybdopterin synthase + precursor Z + H2O | intracellular | 2.8.1.12 | - | -
MNXR9544_i | diphosphate(3-) + precursor Z <=> GTP | intracellular | 4.1.99.18 | MetaCyc_GI79_454_MONOMER | -
MNXR62633_i | H(+) + L-cysteine zwitterion + a sulfur acceptor <=> L-alanine zwitterion + S-sulfanyl-[acceptor] | intracellular | 2.8.1.7 | MetaCyc_GI79_447_MONOMER or MetaCyc_GI79_1879_MONOMER or MetaCyc_GI79_3130_MONOMER | -
MNXR49860_i | H(+) + S-adenosyl-L-homocysteine + 5'-deoxyadenosine + L-methionine zwitterion + an unsulfurated sulfur acceptor + 2-methylthio-N-6-isopentyl adenosine-37 tRNA <=> 2 S-adenosyl-L-methionine + N-6-isopentyl adenosine-37 tRNA + S-sulfanyl-[acceptor] | intracellular | 2.8.1.- | MetaCyc_GI79_3590_MONOMER | -
MNXR24845_i | S-adenosyl-L-homocysteine + N7-methylguanine46 in tRNA <=> guanine46 in tRNA + S-adenosyl-L-methionine | intracellular | 2.1.1.33 | MetaCyc_GI79_120_MONOMER | -
MNXR19361_i | H(+) + S-adenosyl-L-homocysteine + a protein L-β-isoaspartate α-methyl ester <=> S-adenosyl-L-methionine + a [protein]-L-β-isoaspartate | intracellular | 2.1.1.77 | MetaCyc_GI79_668_MONOMER | -
MNXR56999_i | H(+) + a 2'-O-methylguanosine18 in tRNA + S-adenosyl-L-homocysteine <=> S-adenosyl-L-methionine + a guanosine18 in tRNA | intracellular | 2.1.1.34 | MetaCyc_GI79_2995_MONOMER | -
MNXR57578_i | 2 H(+) + 2-iminoacetate + 5'-deoxyadenosine + L-methionine zwitterion + 4-methylphenol + an oxidized electron acceptor <=> S-adenosyl-L-methionine + AH2 + L-tyrosine zwitterion | intracellular | 4.1.99.19 | - | -
MNXR56677_i: succinate:acceptor oxidoreductase | AH2 + fumarate(2-) <=> succinate(2-) + an oxidized electron acceptor | intracellular | 1.3.99.1 | GFO_3148 or GFO_3149 or GFO_3150 or MetaCyc_GI79_3148_MONOMER or MetaCyc_GI79_3150_MONOMER | -
MNXR63686_i | H(+) + 2-dehydro-L-idonate + AH2 <=> L-sorbosone 2,6-lactone + H2O + an oxidized electron acceptor | intracellular | 1.1.1.- | MetaCyc_GI79_2687_MONOMER | -
MNXR63616_i | L-xylo-hexos-2-ulose <=> L-sorbosone 2,6-lactone | intracellular | - | - | -
MNXR63618_i | H(+) + ascorbate + AH2 <=> L-sorbosone 1,4-lactone + an oxidized electron acceptor | intracellular | - | MetaCyc_GI79_2687_MONOMER | -
MNXR63617_i | L-xylo-hexos-2-ulose <=> L-sorbosone 1,4-lactone | intracellular | - | - | -
MNXR61183_i: L-sorbose:acceptor 1-oxidoreductase | AH2 + L-xylo-hexos-2-ulose <=> L-sorbopyranose + an oxidized electron acceptor | intracellular | 1.1.99.32 | - | -
MNXR59278_i: D-Sorbitol:(acceptor) 1-oxidoreductase | AH2 + L-sorbopyranose <=> D-glucitol + an oxidized electron acceptor | intracellular | 1.1.99.21 | MetaCyc_GI79_1027_MONOMER | -
MNXR62255_i | 2 H(+) + ascorbate + an oxidized electron acceptor <=> AH2 + Ascorbate radical | intracellular | - | - | -
MNXR63289_i | H(+) + 2-acetyllactate + an oxidized electron acceptor <=> CO(2) + butane-2,3-dione + AH2 | intracellular | - | - | -
MNXR56597_i: (R)-2-hydroxy-acid:acceptor 2-oxidoreductase | pyruvate + AH2 <=> (R)-lactate + an oxidized electron acceptor | intracellular | 1.1.99.6 | MetaCyc_GI79_312_MONOMER or MetaCyc_GI79_977_MONOMER | -
MNXR61977_i | 2 H(+) + 3 AH2 + heme b + 3 dioxygen <=> Fe(2+) + 3 H2O + biliverdin(2-) + carbon monoxide + 3 an oxidized electron acceptor | intracellular | 1.14.99.3 | MetaCyc_GI79_1957_MONOMER | -
MNXR62680_i | AH2 + (2E)-3-[(3aS,4S,5R,7aS)-5-hydroxy-7a-methyl-1-oxo-octahydro-1H-inden-4-yl]prop-2-enoyl-CoA <=> 5-hydroxy-3-[(3aS,4S,5R,7aS)-7a-methyl-1,5-dioxo-octahydro-1H-inden-4-yl]propanoyl-CoA + an oxidized electron acceptor | intracellular | 1.3.99.- | MetaCyc_GI79_2905_MONOMER | -
MNXR22342_i | H(+) + NADPH + 3-[(3aS,4S,7aS)-7a-methyl-1,5-dioxo-octahydro-1H-inden-4-yl]propanoyl-CoA <=> 5-hydroxy-3-[(3aS,4S,5R,7aS)-7a-methyl-1,5-dioxo-octahydro-1H-inden-4-yl]propanoyl-CoA + NADP(+) | intracellular | 1.1.1.145 | - | -
MNXR7094_i | H(+) + tropiniumone + NADPH <=> NADP(+) + tropinium | intracellular | 1.1.1.206 | MetaCyc_GI79_2718_MONOMER | -
MNXR21508_i | H(+) + an enoylglutaryl-[acp] methyl ester + NADPH <=> a glutaryl-[acp] methyl ester + NADP(+) | intracellular | 1.3.1.10 | - | -
MNXR37413_i | a 3-oxo-pimelyl-[acp] methyl ester + CO(2) + holo-[acyl-carrier protein] <=> a glutaryl-[acp] methyl ester + a malonyl-[acp] | intracellular | 2.3.1.41 | MetaCyc_GI79_1607_MONOMER or MetaCyc_GI79_1660_MONOMER or MetaCyc_GI79_1663_MONOMER or MetaCyc_GI79_2339_MONOMER or MetaCyc_GI79_2876_MONOMER or MetaCyc_GI79_3343_MONOMER or MetaCyc_GI79_3383_MONOMER or MetaCyc_GI79_3565_MONOMER | -
MNXR64018_i | a cis-delta19-C38:1-[acp] + a malonyl-[acp] <=> a cis-delta21-3-oxo-C40:1-[acp] + CO(2) + holo-[acyl-carrier protein] | intracellular | 2.3.1.41 | MetaCyc_GI79_1607_MONOMER or MetaCyc_GI79_1660_MONOMER or MetaCyc_GI79_1663_MONOMER or MetaCyc_GI79_2339_MONOMER or MetaCyc_GI79_2876_MONOMER or MetaCyc_GI79_3343_MONOMER or MetaCyc_GI79_3383_MONOMER or MetaCyc_GI79_3565_MONOMER | -
MNXR64043_i | H(+) + a cis-delta21-3-oxo-C40:1-[acp] + NADPH <=> a cis-delta21-3-hydroxyC40:1-[acp] + NADP(+) | intracellular | 1.1.1.100 | - | -
RXN-14050 | 1-pyrroline-3-hydroxy-5-carboxylate + NADP(+) + 2 H2O <=> NADPH + H(+) + 4-hydroxy-L-glutamate: C5H8NO5 | intracellular | - | MetaCyc_GI79_395_MONOMER | -
MNXR24132_i | H(+) + a trans-Δ3-cis-Δ5-dodecenoyl-[acp] + NADPH <=> a cis-Δ5-dodecenoyl-[acp] + NADP(+) | intracellular | 1.3.1.10 | - | -
MNXR37315_i | a 3-oxo-cis-Δ7-tetradecenoyl-[acp] + CO(2) + holo-[acyl-carrier protein] <=> a cis-Δ5-dodecenoyl-[acp] + a malonyl-[acp] | intracellular | 2.3.1.41 | MetaCyc_GI79_1607_MONOMER or MetaCyc_GI79_1660_MONOMER or MetaCyc_GI79_1663_MONOMER or MetaCyc_GI79_2339_MONOMER or MetaCyc_GI79_2876_MONOMER or MetaCyc_GI79_3343_MONOMER or MetaCyc_GI79_3383_MONOMER or MetaCyc_GI79_3565_MONOMER | -
RXN3O-1803 | a palmitoyl-[acp] + a malonyl-[acp] <=> a 3-oxo-stearoyl-[acp] + CO(2) + holo-[acyl-carrier protein] | intracellular | - | MetaCyc_GI79_1607_MONOMER or MetaCyc_GI79_1660_MONOMER or MetaCyc_GI79_1663_MONOMER or MetaCyc_GI79_2339_MONOMER or MetaCyc_GI79_2876_MONOMER or MetaCyc_GI79_3343_MONOMER or MetaCyc_GI79_3383_MONOMER or MetaCyc_GI79_3565_MONOMER | -